A KEGG organism pathway
Organism: Brevibacterium sp. CS2 (Prokaryotes > Bacteria > Actinomycetota > Brevibacterium) (part 1 of 2)
Genes are placed on KEGG's reference pathway by orthology. The organism may not use every step.

## Reaction sequence 1
1) Pyruvate <=> (S)-2-Acetolactate. (S)-2-Acetolactate + CO2 <=> 2 Pyruvate (R00226, EC 2.2.1.6). Catalysed by acetolactate synthase I/II/III large subunit: FDF13_02910, FDF13_05745, FDF13_07385, FDF13_10385, FDF13_14085; acetolactate synthase I/III small subunit: ilvN (FDF13_14080).
2) (S)-2-Acetolactate <=> 3-Hydroxy-3-methyl-2-oxobutanoic acid (R05071, EC 1.1.1.86). Catalysed by ketol-acid reductoisomerase: ilvC (FDF13_14075).
3) 3-Hydroxy-3-methyl-2-oxobutanoic acid <=> (R)-2,3-Dihydroxy-3-methylbutanoate. (R)-2,3-Dihydroxy-3-methylbutanoate + NADP+ <=> 3-Hydroxy-3-methyl-2-oxobutanoic acid + NADPH + H+ (R04440, EC 1.1.1.86). Catalysed by ketol-acid reductoisomerase: ilvC.
* Alternative to steps 2-3: (S)-2-Acetolactate => (R)-2,3-Dihydroxy-3-methylbutanoate. (R)-2,3-Dihydroxy-3-methylbutanoate + NADP+ <=> (S)-2-Acetolactate + NADPH + H+ (R04439, EC 1.1.1.86). Catalysed by ketol-acid reductoisomerase: ilvC.
4) (R)-2,3-Dihydroxy-3-methylbutanoate <=> 3-Methyl-2-oxobutanoic acid. (R)-2,3-Dihydroxy-3-methylbutanoate <=> 3-Methyl-2-oxobutanoic acid + H2O (R04441, EC 4.2.1.9). Catalysed by dihydroxy-acid dehydratase: ilvD (FDF13_14205).
5) 3-Methyl-2-oxobutanoic acid <=> L-Valine. L-Valine + 2-Oxoglutarate <=> 3-Methyl-2-oxobutanoic acid + L-Glutamate (R01214, EC 2.6.1.42). Catalysed by branched-chain amino acid aminotransferase: FDF13_14040.
6) New starting compound: 2-Oxobutanoate <=> (S)-2-Aceto-2-hydroxybutanoate. Pyruvate + 2-Oxobutanoate <=> (S)-2-Aceto-2-hydroxybutanoate + CO2 (R08648, EC 2.2.1.6). Catalysed by acetolactate synthase I/II/III large subunit: FDF13_02910, FDF13_05745, FDF13_07385, FDF13_10385, FDF13_14085; acetolactate synthase I/III small subunit: ilvN.
7) (S)-2-Aceto-2-hydroxybutanoate <=> (R)-3-Hydroxy-3-methyl-2-oxopentanoate (R05069, EC 1.1.1.86). Catalysed by ketol-acid reductoisomerase: ilvC.
8) (R)-3-Hydroxy-3-methyl-2-oxopentanoate <=> (R)-2,3-Dihydroxy-3-methylpentanoate. (R)-2,3-Dihydroxy-3-methylpentanoate + NADP+ <=> (R)-3-Hydroxy-3-methyl-2-oxopentanoate + NADPH + H+ (R05068, EC 1.1.1.86). Catalysed by ketol-acid reductoisomerase: ilvC.
9) (R)-2,3-Dihydroxy-3-methylpentanoate <=> (S)-3-Methyl-2-oxopentanoic acid. (R)-2,3-Dihydroxy-3-methylpentanoate <=> (S)-3-Methyl-2-oxopentanoic acid + H2O (R05070, EC 4.2.1.9). Catalysed by dihydroxy-acid dehydratase: ilvD.
10) (S)-3-Methyl-2-oxopentanoic acid <=> L-Isoleucine. L-Isoleucine + 2-Oxoglutarate <=> (S)-3-Methyl-2-oxopentanoic acid + L-Glutamate (R02199, EC 2.6.1.42). Catalysed by branched-chain amino acid aminotransferase: FDF13_14040.

## Reaction sequence 2
1) D-Glyceraldehyde 3-phosphate + Pyruvate <=> 1-Deoxy-D-xylulose 5-phosphate. Pyruvate + D-Glyceraldehyde 3-phosphate <=> 1-Deoxy-D-xylulose 5-phosphate + CO2 (R05636, EC 2.2.1.7). Catalysed by 1-deoxy-D-xylulose-5-phosphate synthase: dxs (FDF13_12400).
2) 1-Deoxy-D-xylulose 5-phosphate <=> 2-C-Methyl-D-erythritol 4-phosphate. 2-C-Methyl-D-erythritol 4-phosphate + NADP+ <=> 1-Deoxy-D-xylulose 5-phosphate + NADPH + H+ (R05688, EC 1.1.1.267). Catalysed by 1-deoxy-D-xylulose-5-phosphate reductoisomerase: FDF13_13615.
3) 2-C-Methyl-D-erythritol 4-phosphate <=> 4-(Cytidine 5'-diphospho)-2-C-methyl-D-erythritol. 2-C-Methyl-D-erythritol 4-phosphate + CTP <=> 4-(Cytidine 5'-diphospho)-2-C-methyl-D-erythritol + Diphosphate (R05633, EC 2.7.7.60). Catalysed by 2-C-methyl-D-erythritol 4-phosphate cytidylyltransferase: ispD (FDF13_05995).
4) 4-(Cytidine 5'-diphospho)-2-C-methyl-D-erythritol <=> 2-Phospho-4-(cytidine 5'-diphospho)-2-C-methyl-D-erythritol. 4-(Cytidine 5'-diphospho)-2-C-methyl-D-erythritol + ATP <=> 2-Phospho-4-(cytidine 5'-diphospho)-2-C-methyl-D-erythritol + ADP (R05634, EC 2.7.1.148). Catalysed by 4-diphosphocytidyl-2-C-methyl-D-erythritol kinase: FDF13_07155.
5) 2-Phospho-4-(cytidine 5'-diphospho)-2-C-methyl-D-erythritol <=> 2-C-Methyl-D-erythritol 2,4-cyclodiphosphate. 2-Phospho-4-(cytidine 5'-diphospho)-2-C-methyl-D-erythritol <=> 2-C-Methyl-D-erythritol 2,4-cyclodiphosphate + CMP (R05637, EC 4.6.1.12). Catalysed by 2-C-methyl-D-erythritol 2,4-cyclodiphosphate synthase: FDF13_06000.
6) 2-C-Methyl-D-erythritol 2,4-cyclodiphosphate <=> 1-Hydroxy-2-methyl-2-butenyl 4-diphosphate. 2-C-Methyl-D-erythritol 2,4-cyclodiphosphate + 2 Reduced ferredoxin <=> 1-Hydroxy-2-methyl-2-butenyl 4-diphosphate + H2O + 2 Oxidized ferredoxin (R08689, EC 1.17.7.1). Catalysed by (E)-4-hydroxy-3-methylbut-2-enyl-diphosphate synthase: ispG (FDF13_13600). Alternatively: 1-Hydroxy-2-methyl-2-butenyl 4-diphosphate + H2O + Oxidized flavodoxin <=> 2-C-Methyl-D-erythritol 2,4-cyclodiphosphate + Reduced flavodoxin (R10859, EC 1.17.7.3). Catalysed by (E)-4-hydroxy-3-methylbut-2-enyl-diphosphate synthase: ispG.
7) 1-Hydroxy-2-methyl-2-butenyl 4-diphosphate <=> Isopentenyl diphosphate. 1-Hydroxy-2-methyl-2-butenyl 4-diphosphate + 2 Reduced ferredoxin + 2 H+ <=> Isopentenyl diphosphate + 2 Oxidized ferredoxin + H2O (R05884, EC 1.17.7.4). Catalysed by 4-hydroxy-3-methylbut-2-en-1-yl diphosphate reductase: FDF13_08450.
8) Isopentenyl diphosphate <=> Dimethylallyl diphosphate (R01123, EC 5.3.3.2). Catalysed by isopentenyl-diphosphate Delta-isomerase: FDF13_02260.

## Reaction sequence 3
1) Acetyl-CoA + Oxaloacetate <=> Citrate. Citrate + CoA <=> Acetyl-CoA + H2O + Oxaloacetate (R00351, EC 2.3.3.1, 2.3.3.5). Catalysed by citrate synthase: FDF13_09085; 2-methylcitrate synthase: FDF13_00840.
2) Citrate <=> cis-Aconitate. Citrate <=> cis-Aconitate + H2O (R01325, EC 4.2.1.3). Catalysed by aconitate hydratase A / 2-methylisocitrate dehydratase: acnA (FDF13_12420).
3) cis-Aconitate <=> Isocitrate. Isocitrate <=> cis-Aconitate + H2O (R01900, EC 4.2.1.3). Catalysed by aconitate hydratase A / 2-methylisocitrate dehydratase: acnA.
4) Isocitrate <=> Glyoxylate. Isocitrate <=> Succinate + Glyoxylate (R00479, EC 4.1.3.1). Catalysed by isocitrate/methylisocitrate lyase: aceA (FDF13_02725).
5) Acetyl-CoA + Glyoxylate <=> (S)-Malate. (S)-Malate + CoA <=> Acetyl-CoA + H2O + Glyoxylate (R00472, EC 2.3.3.9). Catalysed by malate synthase: aceB (FDF13_02720), aceB (FDF13_13420).
6) (S)-Malate <=> Oxaloacetate. (S)-Malate + NAD+ <=> Oxaloacetate + NADH + H+ (R00342, EC 1.1.1.37). Catalysed by malate dehydrogenase: FDF13_12330.

## Reaction sequence 4
1) L-Aspartate <=> 4-Phospho-L-aspartate. ATP + L-Aspartate <=> ADP + 4-Phospho-L-aspartate (R00480, EC 2.7.2.4). Catalysed by aspartate kinase: FDF13_01315.
2) 4-Phospho-L-aspartate <=> L-Aspartate 4-semialdehyde. L-Aspartate 4-semialdehyde + Orthophosphate + NADP+ <=> 4-Phospho-L-aspartate + NADPH + H+ (R02291, EC 1.2.1.11). Catalysed by aspartate-semialdehyde dehydrogenase: FDF13_01310.
3) L-Aspartate 4-semialdehyde <=> L-Homoserine. L-Homoserine + NAD+ <=> L-Aspartate 4-semialdehyde + NADH + H+ (R01773, EC 1.1.1.3). Catalysed by homoserine dehydrogenase: FDF13_09355. Alternatively: L-Homoserine + NADP+ <=> L-Aspartate 4-semialdehyde + NADPH + H+ (R01775, EC 1.1.1.3). Catalysed by homoserine dehydrogenase: FDF13_09355.
4) L-Homoserine <=> O-Phospho-L-homoserine. ATP + L-Homoserine <=> ADP + O-Phospho-L-homoserine (R01771, EC 2.7.1.39). Catalysed by homoserine kinase: thrB (FDF13_09365).
5) O-Phospho-L-homoserine <=> L-Threonine. O-Phospho-L-homoserine + H2O <=> L-Threonine + Orthophosphate (R01466, EC 4.2.3.1). Catalysed by threonine synthase: FDF13_09360.

## Reaction sequence 5
1) 3-Methyl-2-oxobutanoic acid + Acetyl-CoA <=> alpha-Isopropylmalate. alpha-Isopropylmalate + CoA <=> Acetyl-CoA + 3-Methyl-2-oxobutanoic acid + H2O (R01213, EC 2.3.3.13). Catalysed by 2-isopropylmalate synthase: leuA (FDF13_12315).
2) alpha-Isopropylmalate <=> (2R,3S)-3-Isopropylmalate. alpha-Isopropylmalate <=> 2-Isopropylmaleate + H2O (R03968, EC 4.2.1.33). Catalysed by 3-isopropylmalate/(R)-2-methylmalate dehydratase large subunit: leuC (FDF13_13950); 3-isopropylmalate/(R)-2-methylmalate dehydratase small subunit: leuD (FDF13_13945). Then: (2R,3S)-3-Isopropylmalate <=> 2-Isopropylmaleate + H2O (R04001, EC 4.2.1.33). Catalysed by 3-isopropylmalate/(R)-2-methylmalate dehydratase large subunit: leuC; 3-isopropylmalate/(R)-2-methylmalate dehydratase small subunit: leuD.
3) (2R,3S)-3-Isopropylmalate => 4-Methyl-2-oxopentanoate. (2R,3S)-3-Isopropylmalate + NAD+ <=> (2S)-2-Isopropyl-3-oxosuccinate + NADH + H+ (R04426, EC 1.1.1.85). Catalysed by 3-isopropylmalate dehydrogenase: FDF13_14045. Then: 4-Methyl-2-oxopentanoate + CO2 <=> (2S)-2-Isopropyl-3-oxosuccinate (R01652). Non-enzymatic.

## Reaction sequence 6
1) Dimethylallyl diphosphate + Isopentenyl diphosphate <=> Geranyl diphosphate. Dimethylallyl diphosphate + Isopentenyl diphosphate <=> Diphosphate + Geranyl diphosphate (R01658, EC 2.5.1.1). Catalysed by geranylgeranyl diphosphate synthase, type I: FDF13_12705.
2) Geranyl diphosphate + Isopentenyl diphosphate <=> trans,trans-Farnesyl diphosphate. Geranyl diphosphate + Isopentenyl diphosphate <=> Diphosphate + trans,trans-Farnesyl diphosphate (R02003, EC 2.5.1.10). Catalysed by geranylgeranyl diphosphate synthase, type I: FDF13_12705.
3) trans,trans-Farnesyl diphosphate + Isopentenyl diphosphate <=> Geranylgeranyl diphosphate. trans,trans-Farnesyl diphosphate + Isopentenyl diphosphate <=> Diphosphate + Geranylgeranyl diphosphate (R02061, EC 2.5.1.29). Catalysed by geranylgeranyl diphosphate synthase, type I: FDF13_12705.

## Reaction sequence 7
1) L-Serine <=> O-Acetyl-L-serine. L-Serine + Acetyl-CoA <=> O-Acetyl-L-serine + CoA (R00586, EC 2.3.1.30). Catalysed by serine O-acetyltransferase: cysE (FDF13_14245).
2) O-Acetyl-L-serine + Hydrogen sulfide <=> L-Cysteine. O-Acetyl-L-serine + Hydrogen sulfide <=> L-Cysteine + Acetate (R00897, EC 2.5.1.47). Catalysed by cysteine synthase: cysK (FDF13_14250).

## Reaction sequence 8 (genes listed for only part of it)
1) 5-Phospho-alpha-D-ribose 1-diphosphate <=> 1-(5-Phospho-D-ribosyl)-ATP. 1-(5-Phospho-D-ribosyl)-ATP + Diphosphate <=> ATP + 5-Phospho-alpha-D-ribose 1-diphosphate (R01071, EC 2.4.2.17). Catalysed by ATP phosphoribosyltransferase: FDF13_11725.
2) 1-(5-Phospho-D-ribosyl)-ATP <=> Phosphoribosyl-AMP. 1-(5-Phospho-D-ribosyl)-ATP + H2O <=> Phosphoribosyl-AMP + Diphosphate (R04035, EC 3.6.1.31). Catalysed by phosphoribosyl-ATP pyrophosphohydrolase: FDF13_11730.
3) Phosphoribosyl-AMP <=> 5-(5-Phospho-D-ribosylaminoformimino)-1-(5-phosphoribosyl)-imidazole-4-carboxamide. Phosphoribosyl-AMP + H2O <=> 5-(5-Phospho-D-ribosylaminoformimino)-1-(5-phosphoribosyl)-imidazole-4-carboxamide (R04037, EC 3.5.4.19). Catalysed by phosphoribosyl-AMP cyclohydrolase: hisI (FDF13_11700).
4) 5-(5-Phospho-D-ribosylaminoformimino)-1-(5-phosphoribosyl)-imidazole-4-carboxamide <=> N-(5'-Phospho-D-1'-ribulosylformimino)-5-amino-1-(5''-phospho-D-ribosyl)-4-imidazolecarboxamide (R04640, EC 5.3.1.16). Catalysed by phosphoribosyl isomerase A: priA (FDF13_13325).
5) N-(5'-Phospho-D-1'-ribulosylformimino)-5-amino-1-(5''-phospho-D-ribosyl)-4-imidazolecarboxamide <=> D-erythro-1-(Imidazol-4-yl)glycerol 3-phosphate. N-(5'-Phospho-D-1'-ribulosylformimino)-5-amino-1-(5''-phospho-D-ribosyl)-4-imidazolecarboxamide + L-Glutamine <=> D-erythro-1-(Imidazol-4-yl)glycerol 3-phosphate + 1-(5'-Phosphoribosyl)-5-amino-4-imidazolecarboxamide + L-Glutamate (R04558, EC 4.3.2.10). Catalysed by imidazole glycerol-phosphate synthase subunit HisF: hisF (FDF13_11705); imidazole glycerol-phosphate synthase subunit HisH: hisH (FDF13_13330).
6) D-erythro-1-(Imidazol-4-yl)glycerol 3-phosphate <=> 3-(Imidazol-4-yl)-2-oxopropyl phosphate. Reaction R03457. No gene is listed for this step.
7) 3-(Imidazol-4-yl)-2-oxopropyl phosphate <=> L-Histidinol phosphate. L-Histidinol phosphate + 2-Oxoglutarate <=> 3-(Imidazol-4-yl)-2-oxopropyl phosphate + L-Glutamate (R03243, EC 2.6.1.9). Catalysed by histidinol-phosphate aminotransferase: hisC (FDF13_01485), FDF13_13340.
8) L-Histidinol phosphate <=> L-Histidinol. L-Histidinol phosphate + H2O <=> L-Histidinol + Orthophosphate (R03013, EC 3.1.3.15). Catalysed by histidinol-phosphatase: hisN (FDF13_09265).
9) L-Histidinol <=> L-Histidinal. L-Histidinol + NAD+ <=> L-Histidinal + NADH + H+ (R03012, EC 1.1.1.23). Catalysed by histidinol dehydrogenase: hisD (FDF13_12560).
10) L-Histidinal <=> L-Histidine. L-Histidinal + H2O + NAD+ <=> L-Histidine + NADH + H+ (R01163, EC 1.1.1.23). Catalysed by histidinol dehydrogenase: hisD.

## Reaction sequence 9 (genes listed for only part of it)
1) L-Glutamate <=> L-Glutamyl-tRNA(Glu). tRNA(Glu) + L-Glutamate + ATP <=> L-Glutamyl-tRNA(Glu) + Diphosphate + AMP (R05578, EC 6.1.1.17). Catalysed by glutamyl-tRNA synthetase: FDF13_10450, FDF13_13985.
2) L-Glutamyl-tRNA(Glu) <=> (S)-4-Amino-5-oxopentanoate. L-Glutamyl-tRNA(Glu) + NADPH + H+ <=> (S)-4-Amino-5-oxopentanoate + tRNA(Glu) + NADP+ (R04109, EC 1.2.1.70). Catalysed by glutamyl-tRNA reductase: hemA (FDF13_00770).
3) (S)-4-Amino-5-oxopentanoate <=> 5-Aminolevulinate. 5-Aminolevulinate <=> (S)-4-Amino-5-oxopentanoate (R02272, EC 5.4.3.8). Catalysed by glutamate-1-semialdehyde 2,1-aminomutase: hemL (FDF13_00750).
4) 5-Aminolevulinate <=> Porphobilinogen. 2 5-Aminolevulinate <=> Porphobilinogen + 2 H2O (R00036, EC 4.2.1.24). Catalysed by porphobilinogen synthase: hemB (FDF13_00760).
5) Porphobilinogen <=> Hydroxymethylbilane. Reaction R00084. No gene is listed for this step.
6) Hydroxymethylbilane <=> Uroporphyrinogen III. Hydroxymethylbilane <=> Uroporphyrinogen III + H2O (R03165, EC 4.2.1.75). Catalysed by uroporphyrinogen III methyltransferase / synthase: FDF13_00765.
7) Uroporphyrinogen III <=> Coproporphyrinogen III. Uroporphyrinogen III <=> Coproporphyrinogen III + 4 CO2 (R03197, EC 4.1.1.37). Catalysed by uroporphyrinogen decarboxylase: hemE (FDF13_12380).
8) Coproporphyrinogen III <=> Protoporphyrinogen IX. Reaction R03220 or R06895. No gene is listed for this step.
9) Protoporphyrinogen IX <=> Protoporphyrin. Protoporphyrinogen IX + 3 Oxygen <=> Protoporphyrin + 3 Hydrogen peroxide (R03222, EC 1.3.3.4). Catalysed by protoporphyrinogen/coproporphyrinogen III oxidase: hemG (FDF13_12375).
10) Protoporphyrin <=> Heme. Protoporphyrin + Fe2+ <=> Heme + 2 H+ (R00310, EC 4.98.1.1). Catalysed by protoporphyrin/coproporphyrin ferrochelatase: FDF13_12480.

## Reaction sequence 10 (genes listed for only part of it)
1) L-Aspartate <=> 4-Phospho-L-aspartate. Reaction R00480 (FDF13_01315), as in step 1 of reaction sequence 4.
2) 4-Phospho-L-aspartate <=> L-Aspartate 4-semialdehyde. Reaction R02291 (FDF13_01310), as in step 2 of reaction sequence 4.
3) L-Aspartate 4-semialdehyde <=> (2S,4S)-4-Hydroxy-2,3,4,5-tetrahydrodipicolinate. L-Aspartate 4-semialdehyde + Pyruvate <=> (2S,4S)-4-Hydroxy-2,3,4,5-tetrahydrodipicolinate + H2O (R10147, EC 4.3.3.7). Catalysed by 4-hydroxy-tetrahydrodipicolinate synthase: FDF13_04665, dapA (FDF13_13450).
4) (2S,4S)-4-Hydroxy-2,3,4,5-tetrahydrodipicolinate <=> 2,3,4,5-Tetrahydrodipicolinate. 2,3,4,5-Tetrahydrodipicolinate + NAD+ + H2O <=> (2S,4S)-4-Hydroxy-2,3,4,5-tetrahydrodipicolinate + NADH + H+ (R04198, EC 1.17.1.8). Catalysed by 4-hydroxy-tetrahydrodipicolinate reductase: FDF13_13475. Alternatively: 2,3,4,5-Tetrahydrodipicolinate + NADP+ + H2O <=> (2S,4S)-4-Hydroxy-2,3,4,5-tetrahydrodipicolinate + NADPH + H+ (R04199, EC 1.17.1.8). Catalysed by 4-hydroxy-tetrahydrodipicolinate reductase: FDF13_13475.
5) 2,3,4,5-Tetrahydrodipicolinate <=> LL-2,6-Diaminoheptanedioate. Reaction R07613. No gene is listed for this step.
6) LL-2,6-Diaminoheptanedioate <=> meso-2,6-Diaminoheptanedioate (R02735, EC 5.1.1.7). Catalysed by diaminopimelate epimerase: FDF13_13370.
7) meso-2,6-Diaminoheptanedioate <=> L-Lysine. meso-2,6-Diaminoheptanedioate <=> L-Lysine + CO2 (R00451, EC 4.1.1.20). Catalysed by diaminopimelate decarboxylase: FDF13_06885, lysA (FDF13_09350).

## Reaction sequence 11
1) Chorismate <=> Anthranilate. Chorismate + Ammonia <=> Anthranilate + Pyruvate + H2O (R00985, EC 4.1.3.27). Catalysed by anthranilate synthase component I: FDF13_11695. Alternatively: Chorismate + L-Glutamine <=> Anthranilate + Pyruvate + L-Glutamate (R00986, EC 4.1.3.27). Catalysed by anthranilate synthase component I: FDF13_11695.
2) Anthranilate <=> N-(5-Phospho-D-ribosyl)anthranilate. N-(5-Phospho-D-ribosyl)anthranilate + Diphosphate <=> Anthranilate + 5-Phospho-alpha-D-ribose 1-diphosphate (R01073, EC 2.4.2.18). Catalysed by anthranilate phosphoribosyltransferase: trpD (FDF13_10885).
3) N-(5-Phospho-D-ribosyl)anthranilate <=> 1-(2-Carboxyphenylamino)-1-deoxy-D-ribulose 5-phosphate (R03509, EC 5.3.1.24). Catalysed by phosphoribosyl isomerase A: priA.
4) 1-(2-Carboxyphenylamino)-1-deoxy-D-ribulose 5-phosphate <=> Indoleglycerol phosphate. 1-(2-Carboxyphenylamino)-1-deoxy-D-ribulose 5-phosphate <=> Indoleglycerol phosphate + CO2 + H2O (R03508, EC 4.1.1.48). Catalysed by indole-3-glycerol phosphate synthase: trpC (FDF13_11680).
5) Indoleglycerol phosphate <=> L-Tryptophan. L-Serine + Indoleglycerol phosphate <=> L-Tryptophan + D-Glyceraldehyde 3-phosphate + H2O (R02722, EC 4.2.1.20). Catalysed by tryptophan synthase alpha chain: FDF13_11670; tryptophan synthase beta chain: trpB (FDF13_11675).

## Reaction sequence 12 (genes listed for only part of it)
1) GTP <=> 2,5-Diamino-6-(5-phospho-D-ribosylamino)pyrimidin-4(3H)-one. GTP + 4 H2O <=> Formate + 2,5-Diamino-6-(5-phospho-D-ribosylamino)pyrimidin-4(3H)-one + 2 Orthophosphate (R00425, EC 3.5.4.25). Catalysed by 3,4-dihydroxy 2-butanone 4-phosphate synthase / GTP cyclohydrolase II: ribB (FDF13_02110).
2) 2,5-Diamino-6-(5-phospho-D-ribosylamino)pyrimidin-4(3H)-one <=> 5-Amino-6-(5'-phosphoribosylamino)uracil. Reaction R03459. No gene is listed for this step.
3) 5-Amino-6-(5'-phosphoribosylamino)uracil <=> 5-Amino-6-(5'-phospho-D-ribitylamino)uracil. Reaction R03458. No gene is listed for this step.
4) 5-Amino-6-(5'-phospho-D-ribitylamino)uracil <=> 5-Amino-6-(1-D-ribitylamino)uracil. Reaction R07280. No gene is listed for this step.
5) New starting compound: D-Ribulose 5-phosphate <=> L-3,4-Dihydroxybutan-2-one 4-phosphate. D-Ribulose 5-phosphate <=> L-3,4-Dihydroxybutan-2-one 4-phosphate + Formate (R07281, EC 4.1.99.12). Catalysed by 3,4-dihydroxy 2-butanone 4-phosphate synthase / GTP cyclohydrolase II: ribB.
6) 5-Amino-6-(1-D-ribitylamino)uracil + L-3,4-Dihydroxybutan-2-one 4-phosphate <=> 6,7-Dimethyl-8-(D-ribityl)lumazine. 5-Amino-6-(1-D-ribitylamino)uracil + L-3,4-Dihydroxybutan-2-one 4-phosphate <=> 6,7-Dimethyl-8-(D-ribityl)lumazine + 2 H2O + Orthophosphate (R04457, EC 2.5.1.78). Catalysed by 6,7-dimethyl-8-ribityllumazine synthase: FDF13_02115.
7) 6,7-Dimethyl-8-(D-ribityl)lumazine <=> Riboflavin. 2 6,7-Dimethyl-8-(D-ribityl)lumazine <=> Riboflavin + 5-Amino-6-(1-D-ribitylamino)uracil (R00066, EC 2.5.1.9). Catalysed by riboflavin synthase: FDF13_02105.
8) Riboflavin <=> FMN. ATP + Riboflavin <=> ADP + FMN (R00549, EC 2.7.1.26). Catalysed by riboflavin kinase / FMN adenylyltransferase: FDF13_13505.
9) FMN <=> FAD. ATP + FMN <=> Diphosphate + FAD (R00161, EC 2.7.7.2). Catalysed by riboflavin kinase / FMN adenylyltransferase: FDF13_13505.

## Reaction sequence 13 (genes listed for only part of it)
1) Chorismate <=> Isochorismate (R01717, EC 5.4.4.2). Catalysed by menaquinone-specific isochorismate synthase: FDF13_00680.
2) Isochorismate <=> 2-Succinyl-5-enolpyruvyl-6-hydroxy-3-cyclohexene-1-carboxylate. Isochorismate + 2-Oxoglutarate <=> 2-Succinyl-5-enolpyruvyl-6-hydroxy-3-cyclohexene-1-carboxylate + CO2 (R08165, EC 2.2.1.9). Catalysed by 2-succinyl-5-enolpyruvyl-6-hydroxy-3-cyclohexene-1-carboxylate synthase: FDF13_00685.
3) 2-Succinyl-5-enolpyruvyl-6-hydroxy-3-cyclohexene-1-carboxylate <=> (1R,6R)-6-Hydroxy-2-succinylcyclohexa-2,4-diene-1-carboxylate. Reaction R08166. No gene is listed for this step.
4) (1R,6R)-6-Hydroxy-2-succinylcyclohexa-2,4-diene-1-carboxylate <=> 2-Succinylbenzoate. 2-Succinylbenzoate + H2O <=> (1R,6R)-6-Hydroxy-2-succinylcyclohexa-2,4-diene-1-carboxylate (R04031, EC 4.2.1.113). Catalysed by o-succinylbenzoate synthase: FDF13_00695, menC (FDF13_04695).
5) 2-Succinylbenzoate <=> 2-Succinylbenzoyl-CoA. ATP + 2-Succinylbenzoate + CoA <=> AMP + Diphosphate + 2-Succinylbenzoyl-CoA (R04030, EC 6.2.1.26). Catalysed by o-succinylbenzoate---CoA ligase: FDF13_00705.
6) 2-Succinylbenzoyl-CoA <=> 1,4-Dihydroxy-2-naphthoyl-CoA. 2-Succinylbenzoyl-CoA <=> 1,4-Dihydroxy-2-naphthoyl-CoA + H2O (R07263, EC 4.1.3.36). Catalysed by naphthoate synthase: FDF13_00700.
7) 1,4-Dihydroxy-2-naphthoyl-CoA <=> 1,4-Dihydroxy-2-naphthoate. Reaction R07262. No gene is listed for this step.
8) 1,4-Dihydroxy-2-naphthoate + all-trans-Polyprenyl diphosphate <=> Demethylmenaquinol. all-trans-Polyprenyl diphosphate + 1,4-Dihydroxy-2-naphthoate <=> Demethylmenaquinol + Diphosphate + CO2 (R10757, EC 2.5.1.74). Catalysed by 1,4-dihydroxy-2-naphthoate polyprenyltransferase: FDF13_00710.
9) Demethylmenaquinol <=> Menaquinol. Reaction R09736. No gene is listed for this step.

## Reaction sequence 14 (genes listed for only part of it)
1) Phosphoenolpyruvate + D-Erythrose 4-phosphate <=> 2-Dehydro-3-deoxy-D-arabino-heptonate 7-phosphate. Phosphoenolpyruvate + D-Erythrose 4-phosphate + H2O <=> 2-Dehydro-3-deoxy-D-arabino-heptonate 7-phosphate + Orthophosphate (R01826, EC 2.5.1.54). Catalysed by 3-deoxy-7-phosphoheptulonate synthase: FDF13_12730.
2) 2-Dehydro-3-deoxy-D-arabino-heptonate 7-phosphate <=> 3-Dehydroquinate. 2-Dehydro-3-deoxy-D-arabino-heptonate 7-phosphate <=> 3-Dehydroquinate + Orthophosphate (R03083, EC 4.2.3.4). Catalysed by 3-dehydroquinate synthase: FDF13_11845.
3) 3-Dehydroquinate <=> 3-Dehydroshikimate. 3-Dehydroquinate <=> 3-Dehydroshikimate + H2O (R03084, EC 4.2.1.10). Catalysed by 3-dehydroquinate dehydratase I: aroD (FDF13_04610).
4) 3-Dehydroshikimate <=> Shikimate. Reaction R02413. No gene is listed for this step.
5) Shikimate <=> Shikimate 3-phosphate. Reaction R02412. No gene is listed for this step.
6) Shikimate 3-phosphate <=> 5-O-(1-Carboxyvinyl)-3-phosphoshikimate. Phosphoenolpyruvate + Shikimate 3-phosphate <=> Orthophosphate + 5-O-(1-Carboxyvinyl)-3-phosphoshikimate (R03460, EC 2.5.1.19). Catalysed by 3-phosphoshikimate 1-carboxyvinyltransferase: aroA (FDF13_09275).
7) 5-O-(1-Carboxyvinyl)-3-phosphoshikimate <=> Chorismate. 5-O-(1-Carboxyvinyl)-3-phosphoshikimate <=> Chorismate + Orthophosphate (R01714, EC 4.2.3.5). Catalysed by chorismate synthase: aroC (FDF13_11855).

## Reaction sequence 15 (genes listed for only part of it)
1) Ammonia <=> L-Glutamine. ATP + L-Glutamate + Ammonia <=> ADP + Orthophosphate + L-Glutamine (R00253, EC 6.3.1.2). Catalysed by glutamine synthetase: FDF13_10750, glnA (FDF13_10790).
2) L-Glutamine <=> Carbamoyl phosphate. 2 ATP + L-Glutamine + HCO3- + H2O <=> 2 ADP + Orthophosphate + L-Glutamate + Carbamoyl phosphate (R00575, EC 6.3.5.5). Catalysed by carbamoyl-phosphate synthase large subunit: carB (FDF13_11800); carbamoyl-phosphate synthase small subunit: carA (FDF13_11805).
3) Carbamoyl phosphate <=> L-Citrulline. Carbamoyl phosphate + L-Ornithine <=> Orthophosphate + L-Citrulline (R01398, EC 2.1.3.3). Catalysed by ornithine carbamoyltransferase: argF (FDF13_13205).
4) L-Citrulline <=> N-(L-Arginino)succinate. ATP + L-Citrulline + L-Aspartate <=> AMP + Diphosphate + N-(L-Arginino)succinate (R01954, EC 6.3.4.5). Catalysed by argininosuccinate synthase: FDF13_13195.
5) N-(L-Arginino)succinate <=> L-Arginine. N-(L-Arginino)succinate <=> Fumarate + L-Arginine (R01086, EC 4.3.2.1). Catalysed by argininosuccinate lyase: argH (FDF13_13190).
6) L-Arginine <=> CO2 + Ammonia. Reaction R13308. No gene is listed for this step.

## Reaction sequence 16
1) Chorismate <=> Prephenate (R01715, EC 5.4.99.5). Catalysed by chorismate mutase: FDF13_09690.
2) Prephenate <=> Phenylpyruvate. Prephenate <=> Phenylpyruvate + H2O + CO2 (R01373, EC 4.2.1.51). Catalysed by prephenate dehydratase: pheA (FDF13_05085).
3) Phenylpyruvate <=> L-Phenylalanine. L-Phenylalanine + 2-Oxoglutarate <=> Phenylpyruvate + L-Glutamate (R00694, EC 2.6.1.9). Catalysed by histidinol-phosphate aminotransferase: hisC, FDF13_13340.

## Reaction sequence 17 (genes listed for only part of it)
1) L-Valine <=> 3-Methyl-2-oxobutanoic acid. Reaction R01214 (FDF13_14040), as in step 5 of reaction sequence 1.
2) 3-Methyl-2-oxobutanoic acid <=> 2-Dehydropantoate. Reaction R01226. No gene is listed for this step.
3) 2-Dehydropantoate <=> (R)-Pantoate. (R)-Pantoate + NADP+ <=> 2-Dehydropantoate + NADPH + H+ (R02472, EC 1.1.1.169). Catalysed by 2-dehydropantoate 2-reductase: FDF13_06155.
4) New starting compound: L-Aspartate <=> beta-Alanine. Reaction R00489. No gene is listed for this step.
5) (R)-Pantoate + beta-Alanine <=> Pantothenate. ATP + (R)-Pantoate + beta-Alanine <=> AMP + Diphosphate + Pantothenate (R02473, EC 6.3.2.1). Catalysed by pantoate--beta-alanine ligase: FDF13_10365.

## Reaction sequence 18 (genes listed for only part of it)
1) D-Glucose 1-phosphate <=> ADP-glucose. ATP + D-Glucose 1-phosphate <=> Diphosphate + ADP-glucose (R00948, EC 2.7.7.27). Catalysed by glucose-1-phosphate adenylyltransferase: glgC (FDF13_10760).
2) ADP-glucose <=> Amylose. Reaction R02421. No gene is listed for this step.
3) Amylose <=> Starch (R02110, EC 2.4.1.18). Catalysed by 1,4-alpha-glucan branching enzyme: glgB (FDF13_01915).
4) Starch <=> Maltodextrin. Starch + n H2O <=> (n+1) Maltodextrin (R11261, EC 3.2.1.68). Catalysed by isoamylase: glgX (FDF13_01865).
5) Maltodextrin <=> 1-alpha-D-[(1->4)-alpha-D-Glucosyl](n-1)-alpha-D-glucopyranoside. Reaction R01824. No gene is listed for this step.
6) 1-alpha-D-[(1->4)-alpha-D-Glucosyl](n-1)-alpha-D-glucopyranoside <=> alpha,alpha-Trehalose. Reaction R11256. No gene is listed for this step.

## Further reactions
* OPC8-CoA <=> trans-2-Enoyl-OPC8-CoA. OPC8-CoA + FAD <=> trans-2-Enoyl-OPC8-CoA + FADH2 (R07888, EC 1.3.3.6). Catalysed by acyl-CoA oxidase: FDF13_11280.
* 3-Oxo-OPC8-CoA <=> OPC6-CoA. OPC6-CoA + Acetyl-CoA <=> CoA + 3-Oxo-OPC8-CoA (R07891, EC 2.3.1.16). Catalysed by acetyl-CoA acyltransferase: FDF13_12910, FDF13_02465, FDF13_06500.
* OPC6-CoA <=> trans-2-Enoyl-OPC6-CoA. OPC6-CoA + FAD <=> trans-2-Enoyl-OPC6-CoA + FADH2 (R07892, EC 1.3.3.6). Catalysed by acyl-CoA oxidase: FDF13_11280.
* 3-Oxo-OPC6-CoA <=> OPC4-CoA. OPC4-CoA + Acetyl-CoA <=> CoA + 3-Oxo-OPC6-CoA (R07895, EC 2.3.1.16). Catalysed by acetyl-CoA acyltransferase: FDF13_12910, FDF13_02465, FDF13_06500.
* OPC4-CoA <=> trans-2-Enoyl-OPC4-CoA. OPC4-CoA + FAD <=> trans-2-Enoyl-OPC4-CoA + FADH2 (R07896, EC 1.3.3.6). Catalysed by acyl-CoA oxidase: FDF13_11280.
* 3-Oxo-OPC4-CoA <=> (+)-7-Isojasmonic acid CoA. (+)-7-Isojasmonic acid CoA + Acetyl-CoA <=> CoA + 3-Oxo-OPC4-CoA (R07899, EC 2.3.1.16). Catalysed by acetyl-CoA acyltransferase: FDF13_12910, FDF13_02465, FDF13_06500.
* Geranylgeranyl diphosphate <=> Prephytoene diphosphate. 2 Geranylgeranyl diphosphate <=> Diphosphate + Prephytoene diphosphate (R02065, EC 2.5.1.32). Catalysed by 15-cis-phytoene synthase: FDF13_02190.
* Prephytoene diphosphate <=> 15-cis-Phytoene. Prephytoene diphosphate <=> Diphosphate + 15-cis-Phytoene (R04218, EC 2.5.1.32). Catalysed by 15-cis-phytoene synthase: FDF13_02190.
* Acetyl-CoA <=> Acetoacetyl-CoA. 2 Acetyl-CoA <=> CoA + Acetoacetyl-CoA (R00238, EC 2.3.1.16, 2.3.1.9). Catalysed by acetyl-CoA C-acetyltransferase: FDF13_03140, FDF13_04990, FDF13_09485, FDF13_11270, FDF13_12910; acetyl-CoA acyltransferase: FDF13_12910, FDF13_02465, FDF13_06500.
* (1R,10aS)-1,4,10,10a-Tetrahydrophenazine-1-carboxylate <=> (10aS)-10,10a-Dihydrophenazine-1-carboxylate. (1R,10aS)-1,4,10,10a-Tetrahydrophenazine-1-carboxylate + Oxygen <=> (10aS)-10,10a-Dihydrophenazine-1-carboxylate + Hydrogen peroxide (R11491, EC 1.10.3.16). Catalysed by dihydrophenazinedicarboxylate synthase: pdxH (FDF13_09775).
* Glycolate + Oxygen <=> Glyoxylate + Hydrogen peroxide (R00475, EC 1.1.3.15). Catalysed by glycolate dehydrogenase FAD-linked subunit: FDF13_01480, FDF13_13430, FDF13_13655.
* Hydrogen peroxide <=> Oxygen. 2 Hydrogen peroxide <=> Oxygen + 2 H2O (R00009, EC 1.11.1.6). Catalysed by catalase: FDF13_13315.
* Glyoxylate + L-Glutamate <=> 2-Oxoglutarate + Glycine. Glycine + 2-Oxoglutarate <=> Glyoxylate + L-Glutamate (R00372, EC 2.6.1.-). Catalysed by 2-aminoadipate transaminase: FDF13_01495, FDF13_02590, FDF13_02860.
* Glycine <=> L-Serine. 5,10-Methylenetetrahydrofolate + Glycine + H2O <=> Tetrahydrofolate + L-Serine (R00945, EC 2.1.2.1). Catalysed by glycine hydroxymethyltransferase: FDF13_00245, FDF13_02325.
* Glycine <=> Ammonia. Glycine + Tetrahydrofolate + NAD+ <=> 5,10-Methylenetetrahydrofolate + Ammonia + CO2 + NADH + H+ (R01221, EC 1.4.1.27). Catalysed by glycine cleavage system P protein (glycine dehydrogenase): gcvP (FDF13_02650); dihydrolipoyl dehydrogenase: lpdA (FDF13_10815); glycine cleavage system H protein: gcvH (FDF13_02640), gcvH (FDF13_12745).
* D-Mannose 6-phosphate <=> D-Mannose 1-phosphate (R01818, EC 5.4.2.8). Catalysed by phosphomannomutase: FDF13_07245, manB (FDF13_08165).
* L-Galactose <=> L-Galactono-1,4-lactone. L-Galactose + NAD+ <=> L-Galactono-1,4-lactone + NADH + H+ (R07675, EC 1.1.1.122). Catalysed by D-threo-aldose 1-dehydrogenase: FDF13_08190.
* Uroporphyrinogen III <=> Precorrin 2. 2 S-Adenosyl-L-methionine + Uroporphyrinogen III <=> 2 S-Adenosyl-L-homocysteine + Precorrin 2 (R03194, EC 2.1.1.107). Catalysed by uroporphyrinogen III methyltransferase / synthase: FDF13_00765.
* Anthraniloyl-CoA <=> 2-Methylquinolin-4-ol. Anthraniloyl-CoA + 2 Malonyl-CoA <=> 2-Methylquinolin-4-ol + 3 CO2 + 3 CoA (R12049, EC 2.3.1.-). Catalysed by acyl carrier protein: FDF13_10500.
* Indoleglycerol phosphate <=> Indole. Indoleglycerol phosphate <=> Indole + D-Glyceraldehyde 3-phosphate (R02340, EC 4.2.1.20). Catalysed by tryptophan synthase alpha chain: FDF13_11670; tryptophan synthase beta chain: trpB.
* L-Methionine <=> S-Adenosyl-L-methionine. Orthophosphate + Diphosphate + S-Adenosyl-L-methionine <=> ATP + L-Methionine + H2O (R00177, EC 2.5.1.6). Catalysed by S-adenosylmethionine synthetase: FDF13_11770.
* Octaketide bicyclic intermediate <=> (S)-Chiral alcohol. Octaketide bicyclic intermediate + NADPH + H+ <=> (S)-Chiral alcohol + NADP+ (R09306, EC 1.1.1.-). Catalysed by ketoreductase RED1: FDF13_06575.
* (S)-Chiral alcohol <=> (S)-Hemiketal (R09307). Catalysed by ketoreductase RED1: FDF13_06575.
* (S)-Hemiketal <=> (S)-DNPA. (S)-Hemiketal <=> (S)-DNPA + H2O (R09308, EC 4.2.1.-). Catalysed by ketoreductase RED1: FDF13_06575.
* Fe-coproporphyrin III <=> Heme. Fe-coproporphyrin III + 2 Hydrogen peroxide <=> Heme + 2 CO2 + 4 H2O (R11522, EC 1.3.98.5). Catalysed by hydrogen peroxide-dependent heme synthase: FDF13_12370.
* L-Arogenate <=> L-Phenylalanine. L-Arogenate <=> L-Phenylalanine + H2O + CO2 (R00691, EC 4.2.1.51). Catalysed by prephenate dehydratase: pheA.
* Acyl-carrier protein + Malonyl-CoA <=> Malonyl-[acyl-carrier protein]. Malonyl-CoA + Acyl-carrier protein <=> CoA + Malonyl-[acyl-carrier protein] (R01626, EC 2.3.1.39). Catalysed by [acyl-carrier-protein] S-malonyltransferase: FDF13_10510.
* Ultra-long-chain mono-unsaturated trans-2-enoyl-[acyl-carrier protein] <=> Ultra-long-chain mono-unsaturated acyl-[acyl-carrier protein]. Ultra-long-chain mono-unsaturated acyl-[acyl-carrier protein] + NAD+ <=> Ultra-long-chain mono-unsaturated trans-2-enoyl-[acyl-carrier protein] + NADH + H+ (R13269, EC 1.3.1.118). Catalysed by meromycolic acid enoyl-[acyl-carrier protein] reductase: fabI (FDF13_11380).
* Ultra-long-chain di-unsaturated trans-2-enoyl-[acyl-carrier protein] <=> Ultra-long-chain di-unsaturated acyl-[acyl-carrier protein]. Ultra-long-chain di-unsaturated acyl-[acyl-carrier protein] + NAD+ <=> Ultra-long-chain di-unsaturated trans-2-enoyl-[acyl-carrier protein] + NADH + H+ (R13273, EC 1.3.1.118). Catalysed by meromycolic acid enoyl-[acyl-carrier protein] reductase: fabI.
* Acetyl-CoA <=> Malonyl-CoA. ATP + Acetyl-CoA + HCO3- <=> ADP + Orthophosphate + Malonyl-CoA (R00742, EC 6.4.1.2). Catalysed by acetyl-CoA/propionyl-CoA/long-chain acyl-CoA carboxylase, biotin carboxylase, biotin carboxyl carrier protein: FDF13_08355.
* Acetaldehyde <=> Acetate. Acetaldehyde + NAD+ + H2O <=> Acetate + NADH + H+ (R00710, EC 1.2.1.3). Catalysed by aldehyde dehydrogenase (NAD+): FDF13_05535, FDF13_06180.
* Acetate <=> Acetyl-CoA. ATP + Acetate + CoA <=> AMP + Diphosphate + Acetyl-CoA (R00235, EC 6.2.1.1). Catalysed by acetyl-CoA synthetase: acs (FDF13_01260), FDF13_04010, acs (FDF13_09855).
* Propanoyl-CoA + Acetyl-CoA <=> 2-Methylacetoacetyl-CoA. Propanoyl-CoA + Acetyl-CoA <=> CoA + 2-Methylacetoacetyl-CoA (R00927, EC 2.3.1.16). Catalysed by acetyl-CoA acyltransferase: FDF13_12910, FDF13_02465, FDF13_06500.
* Acetaldehyde <=> Acetate. Acetaldehyde + NADP+ + H2O <=> Acetate + NADPH + H+ (R00711, EC 1.2.1.-). Catalysed by aldehyde dehydrogenase: FDF13_06835.
* Malonyl-CoA <=> Dodecanoyl-[acyl-carrier protein]. Malonyl-CoA + Acetyl-CoA <=> Dodecanoyl-[acyl-carrier protein] (R11671). Catalysed by 3-oxoacyl-[acyl-carrier protein] reductase: FDF13_03635, FDF13_04835, fabG (FDF13_04950), FDF13_10285, FDF13_11265, FDF13_11385, FDF13_12925, FDF13_13970; [acyl-carrier-protein] S-malonyltransferase: FDF13_10510.

Name of this pathway: Biosynthesis of secondary metabolites - Brevibacterium sp. CS2
KEGG pathway bri01110
Class: Pathway map
